One subsystem of Path2Models BMID000000141496, a genome-scale metabolic model of Leadbetterella byssophila (strain DSM 17132 / KACC 11308 / 4M15): 2 reactions and 3 genes.
The model assigns no subsystems; reactions are grouped by the KEGG pathway of their KEGG reaction, so a group may be only a fragment of its pathway. Arrows are two-way because the pipeline did not curate directions.

- H2O + 4-nitrophenyl phosphate <=> H(+) + 4-nitrophenolate + phosphate in the intracellular. 4-Nitrophenyl phosphate phosphohydrolase (EC 3.1.3.1, 3.1.3.2, 3.1.3.41), encoded by Lbys_2088.
- H2O + crotonoyl-CoA(4-) <=> (S)-3-hydroxybutanoyl-CoA(4-) in the intracellular. (S)-3-Hydroxybutanoyl-CoA hydro-lyase (EC 4.2.1.-, 4.2.1.116, 4.2.1.17, 4.2.1.55), encoded by MetaCyc_GHFA_1672_MONOMER or MetaCyc_GHFA_3021_MONOMER.

Genes: Lbys_2088, MetaCyc_GHFA_1672_MONOMER, MetaCyc_GHFA_3021_MONOMER

Subsystem: Aminobenzoate degradation